Cardiolipin Biosynthesis CL(i-12:0/i-15:0/i-24:0/i-20:0) (SMP0052351, PW053259)

Organism: Homo sapiens
Category: Disease

Description:
Cardiolipin (CL) is an important component of the inner mitochondrial membrane where it constitutes about 20% of the total lipid composition. It is essential for the optimal function of numerous enzymes that are involved in mitochondrial energy metabolism. (Wikipedia) Cardiolipin biosynthesis occurs mainly in the mitochondria, but there also exists an alternative synthesis route for CDP-diacylglycerol that takes place in the endoplasmic reticulum. This second route may supplement this pathway. All membrane-localized enzymes are coloured dark green in the image. First, dihydroxyacetone phosphate (or glycerone phosphate) from glycolysis is used by the cytosolic enzyme glycerol-3-phosphate dehydrogenase [NAD(+)] to synthesize sn-glycerol 3-phosphate. Second, the mitochondrial outer membrane enzyme glycerol-3-phosphate acyltransferase esterifies an acyl-group to the sn-1 position of sn-glycerol 3-phosphate to form 1-acyl-sn-glycerol 3-phosphate (lysophosphatidic acid or LPA). Third, the enzyme 1-acyl-sn-glycerol-3-phosphate acyltransferase converts LPA into phosphatidic acid (PA or 1,2-diacyl-sn-glycerol 3-phosphate) by esterifying an acyl-group to the sn-2 position of the glycerol backbone. PA is then transferred to the inner mitochondrial membrane to continue cardiolipin synthesis. Fourth, magnesium-dependent phosphatidate cytidylyltransferase catalyzes the conversion of PA into CDP-diacylglycerol. Fifth, CDP-diacylglycerol--glycerol-3-phosphate 3-phosphatidyltransferase synthesizes phosphatidylglycerophosphate (PGP). Sixth, phosphatidylglycerophosphatase and protein-tyrosine phosphatase dephosphorylates PGP to form phosphatidylglycerol (PG). Last, cardiolipin synthase catalyzes the synthesis of cardiolipin by transferring a phosphatidyl group from a second CDP-diacylglycerol to PG. It requires a divalent metal cation cofactor. Newly synthesized cardiolipins undergo remodeling, a process carried out by the enzyme tafazzin. A mutated tafazzin gene disrupts this post-synthetic remodeling and causes Barth syndrome (BTHS), an X-linked human disease (PMID: 16973164). BTHS patients seem to lack acyl specificity and consequently, many potential cardiolipin species can exist (PMID: 16226238).

Reactions and transport:
1. NADH + Dihydroxyacetone phosphate + Hydrogen Ion => NAD + Glycerol 3-phosphate; catalyst: Glycerol-3-phosphate dehydrogenase [NAD(+)], cytoplasmic (GPD1)
2. Isododecanoyl-CoA + Glycerol 3-phosphate => Coenzyme A + LPA(i-12:0/0:0); catalyst: Glycerol-3-phosphate acyltransferase 1, mitochondrial (GPAM)
3. LPA(i-12:0/0:0) + Isopentadecanoyl-CoA => Coenzyme A + PA(i-12:0/i-15:0); catalyst: 1-acyl-sn-glycerol-3-phosphate acyltransferase epsilon (AGPAT5)
4. Cytidine triphosphate + PA(i-12:0/i-15:0) => Pyrophosphate + CDP-DG(i-12:0/i-15:0); catalyst: Phosphatidate cytidylyltransferase 2 (CDS2); EC 2.7.7.41
5. Glycerol 3-phosphate + CDP-DG(i-12:0/i-15:0) => PGP(i-12:0/i-15:0) + Cytidine monophosphate; catalyst: CDP-diacylglycerol--glycerol-3-phosphate 3-phosphatidyltransferase, mitochondrial (PGS1); EC 2.7.8.5
6. PGP(i-12:0/i-15:0) + Water => PG(i-12:0/i-15:0) + Phosphate; catalyst: Phosphatidylglycerophosphatase and protein-tyrosine phosphatase 1 (PTPMT1)
7. CDP-DG(i-24:0/i-20:0) + PG(i-12:0/i-15:0) => Cytidine monophosphate + CL(i-12:0/i-15:0/i-24:0/i-20:0); catalyst: Cardiolipin synthase (CRLS1)

Linked pathways:
Glycolysis via Dihydroxyacetone phosphate

Proteins:
Phosphatidate cytidylyltransferase 2 (CDS2, O95674); Cardiolipin synthase (CRLS1, Q9UJA2); CDP-diacylglycerol--glycerol-3-phosphate 3-phosphatidyltransferase, mitochondrial (PGS1, Q32NB8); Glycerol-3-phosphate acyltransferase 1, mitochondrial (GPAM, Q9HCL2); Glycerol-3-phosphate dehydrogenase [NAD(+)], cytoplasmic (GPD1, P21695); Phosphatidylglycerophosphatase and protein-tyrosine phosphatase 1 (PTPMT1, Q8WUK0); 1-acyl-sn-glycerol-3-phosphate acyltransferase epsilon (AGPAT5, Q9NUQ2)

Metabolites:
CDP-DG(i-12:0/i-15:0); CDP-DG(i-24:0/i-20:0); CL(i-12:0/i-15:0/i-24:0/i-20:0); Coenzyme A; Cytidine monophosphate; Cytidine triphosphate; Dihydroxyacetone phosphate; Glycerol 3-phosphate; Hydrogen Ion; Isododecanoyl-CoA; Isopentadecanoyl-CoA; LPA(i-12:0/0:0); NAD; NADH; PA(i-12:0/i-15:0); PG(i-12:0/i-15:0); PGP(i-12:0/i-15:0); Phosphate; Pyrophosphate; Water

References:
PMID 16678169, PMID 21173190, PMID 22409430, PMID 18238778, PMID 16460752, PMID 24549054, PMID 7772607, PMID 14702039, PMID 17974005